# Biosynthesis of amino acids - Thermodesulfobium narugense
KEGG pathway tnr01230
Organism: Thermodesulfobium narugense (Prokaryotes > Bacteria > Thermodesulfobiota > Thermodesulfobium)
Derived from the reference map by orthology, which does not show that the pathway is active here.
Only part of this genome's gene assignments is listed here.
Class: Pathway map

This map presents a modular architecture of the biosynthesis pathways of twenty amino acids, which may be viewed as consisting of the core part and its extensions. The core part is the KEGG module for conversion of three-carbon compounds from glyceraldehyde-3P to pyruvate, together with the pathways around serine and glycine. This KEGG module is the most conserved one in the KEGG MODULE database and is found in almost all the completely sequenced genomes. The extensions are the pathways containing the reaction modules RM001, RM033, RM032, and RM002 for biosynthesis of branched-chain amino acids (left) and basic amino acids (bottom), and the pathways for biosynthesis of histidine and aromatic amino acids (top right). It is interesting to note that the so-called essential amino acids that cannot be synthesized in human and other organisms generally appear in these extensions. Furthermore, the bottom extension of basic amino acids appears to be most divergent containing multiple pathways for lysine biosynthesis and multiple gene sets for arginine biosynthesis.

## Valine/isoleucine biosynthesis, pyruvate => valine / 2-oxobutanoate => isoleucine (module M00019, complete in this genome)
(1) Pyruvate => (S)-2-Acetolactate. (S)-2-Acetolactate + CO2 <=> 2 Pyruvate (R00226, EC 2.2.1.6). Catalysed by acetolactate synthase I/II/III large subunit: Thena_0565; acetolactate synthase I/III small subunit: Thena_0566.
(2) (S)-2-Acetolactate <=> 3-Hydroxy-3-methyl-2-oxobutanoic acid (R05071, EC 1.1.1.86). Catalysed by ketol-acid reductoisomerase: Thena_0567.
(3) 3-Hydroxy-3-methyl-2-oxobutanoic acid => (R)-2,3-Dihydroxy-3-methylbutanoate. (R)-2,3-Dihydroxy-3-methylbutanoate + NADP+ <=> 3-Hydroxy-3-methyl-2-oxobutanoic acid + NADPH + H+ (R04440, EC 1.1.1.86). Catalysed by ketol-acid reductoisomerase: Thena_0567.
  Alternative to steps 2-3: (S)-2-Acetolactate => (R)-2,3-Dihydroxy-3-methylbutanoate. (R)-2,3-Dihydroxy-3-methylbutanoate + NADP+ <=> (S)-2-Acetolactate + NADPH + H+ (R04439, EC 1.1.1.86). Catalysed by ketol-acid reductoisomerase: Thena_0567.
(4) (R)-2,3-Dihydroxy-3-methylbutanoate => 3-Methyl-2-oxobutanoic acid. (R)-2,3-Dihydroxy-3-methylbutanoate <=> 3-Methyl-2-oxobutanoic acid + H2O (R04441, EC 4.2.1.9). Catalysed by dihydroxy-acid dehydratase: Thena_1317.
(5) 3-Methyl-2-oxobutanoic acid <=> L-Valine. L-Valine + 2-Oxoglutarate <=> 3-Methyl-2-oxobutanoic acid + L-Glutamate (R01214, EC 2.6.1.42). Catalysed by branched-chain amino acid aminotransferase: Thena_1020.
(6) New starting compound: 2-Oxobutanoate => (S)-2-Aceto-2-hydroxybutanoate. Pyruvate + 2-Oxobutanoate <=> (S)-2-Aceto-2-hydroxybutanoate + CO2 (R08648, EC 2.2.1.6). Catalysed by acetolactate synthase I/II/III large subunit: Thena_0565; acetolactate synthase I/III small subunit: Thena_0566.
(7) (S)-2-Aceto-2-hydroxybutanoate <=> (R)-3-Hydroxy-3-methyl-2-oxopentanoate (R05069, EC 1.1.1.86). Catalysed by ketol-acid reductoisomerase: Thena_0567.
(8) (R)-3-Hydroxy-3-methyl-2-oxopentanoate => (R)-2,3-Dihydroxy-3-methylpentanoate. (R)-2,3-Dihydroxy-3-methylpentanoate + NADP+ <=> (R)-3-Hydroxy-3-methyl-2-oxopentanoate + NADPH + H+ (R05068, EC 1.1.1.86). Catalysed by ketol-acid reductoisomerase: Thena_0567.
(9) (R)-2,3-Dihydroxy-3-methylpentanoate => (S)-3-Methyl-2-oxopentanoic acid. (R)-2,3-Dihydroxy-3-methylpentanoate <=> (S)-3-Methyl-2-oxopentanoic acid + H2O (R05070, EC 4.2.1.9). Catalysed by dihydroxy-acid dehydratase: Thena_1317.
(10) (S)-3-Methyl-2-oxopentanoic acid <=> L-Isoleucine. L-Isoleucine + 2-Oxoglutarate <=> (S)-3-Methyl-2-oxopentanoic acid + L-Glutamate (R02199, EC 2.6.1.42). Catalysed by branched-chain amino acid aminotransferase: Thena_1020.

## Lysine biosynthesis, DAP aminotransferase pathway, aspartate => lysine (module M00527, complete in this genome)
(1) L-Aspartate => 4-Phospho-L-aspartate. ATP + L-Aspartate <=> ADP + 4-Phospho-L-aspartate (R00480, EC 2.7.2.4). Catalysed by aspartate kinase: Thena_0229.
(2) 4-Phospho-L-aspartate => L-Aspartate 4-semialdehyde. L-Aspartate 4-semialdehyde + Orthophosphate + NADP+ <=> 4-Phospho-L-aspartate + NADPH + H+ (R02291, EC 1.2.1.11). Catalysed by aspartate-semialdehyde dehydrogenase: Thena_0646.
(3) L-Aspartate 4-semialdehyde => (2S,4S)-4-Hydroxy-2,3,4,5-tetrahydrodipicolinate. L-Aspartate 4-semialdehyde + Pyruvate <=> (2S,4S)-4-Hydroxy-2,3,4,5-tetrahydrodipicolinate + H2O (R10147, EC 4.3.3.7). Catalysed by 4-hydroxy-tetrahydrodipicolinate synthase: Thena_0647.
(4) (2S,4S)-4-Hydroxy-2,3,4,5-tetrahydrodipicolinate => 2,3,4,5-Tetrahydrodipicolinate. 2,3,4,5-Tetrahydrodipicolinate + NAD+ + H2O <=> (2S,4S)-4-Hydroxy-2,3,4,5-tetrahydrodipicolinate + NADH + H+ (R04198, EC 1.17.1.8). Catalysed by 4-hydroxy-tetrahydrodipicolinate reductase: Thena_1486. Alternatively: 2,3,4,5-Tetrahydrodipicolinate + NADP+ + H2O <=> (2S,4S)-4-Hydroxy-2,3,4,5-tetrahydrodipicolinate + NADPH + H+ (R04199, EC 1.17.1.8). Catalysed by 4-hydroxy-tetrahydrodipicolinate reductase: Thena_1486.
(5) 2,3,4,5-Tetrahydrodipicolinate => LL-2,6-Diaminoheptanedioate. LL-2,6-Diaminoheptanedioate + 2-Oxoglutarate <=> 2,3,4,5-Tetrahydrodipicolinate + L-Glutamate + H2O (R07613, EC 2.6.1.83). Catalysed by LL-diaminopimelate aminotransferase: Thena_0936.
(6) LL-2,6-Diaminoheptanedioate <=> meso-2,6-Diaminoheptanedioate (R02735, EC 5.1.1.7). Catalysed by diaminopimelate epimerase: Thena_1201.
(7) meso-2,6-Diaminoheptanedioate => L-Lysine. meso-2,6-Diaminoheptanedioate <=> L-Lysine + CO2 (R00451, EC 4.1.1.20). Catalysed by diaminopimelate decarboxylase: Thena_0148.

## Tryptophan biosynthesis, chorismate => tryptophan (module M00023, complete in this genome)
(1) Chorismate => Anthranilate. Chorismate + Ammonia <=> Anthranilate + Pyruvate + H2O (R00985, EC 4.1.3.27). Catalysed by anthranilate synthase component I: Thena_1838; anthranilate synthase component II: Thena_1839. Alternatively: Chorismate + L-Glutamine <=> Anthranilate + Pyruvate + L-Glutamate (R00986, EC 4.1.3.27). Catalysed by anthranilate synthase component I: Thena_1838; anthranilate synthase component II: Thena_1839.
(2) Anthranilate => N-(5-Phospho-D-ribosyl)anthranilate. N-(5-Phospho-D-ribosyl)anthranilate + Diphosphate <=> Anthranilate + 5-Phospho-alpha-D-ribose 1-diphosphate (R01073, EC 2.4.2.18). Catalysed by anthranilate phosphoribosyltransferase: Thena_1840.
(3) N-(5-Phospho-D-ribosyl)anthranilate <=> 1-(2-Carboxyphenylamino)-1-deoxy-D-ribulose 5-phosphate (R03509, EC 5.3.1.24). Catalysed by phosphoribosylanthranilate isomerase: Thena_1842.
(4) 1-(2-Carboxyphenylamino)-1-deoxy-D-ribulose 5-phosphate => Indoleglycerol phosphate. 1-(2-Carboxyphenylamino)-1-deoxy-D-ribulose 5-phosphate <=> Indoleglycerol phosphate + CO2 + H2O (R03508, EC 4.1.1.48). Catalysed by indole-3-glycerol phosphate synthase: Thena_1841.
(5) Indoleglycerol phosphate => L-Tryptophan. L-Serine + Indoleglycerol phosphate <=> L-Tryptophan + D-Glyceraldehyde 3-phosphate + H2O (R02722, EC 4.2.1.20). Catalysed by tryptophan synthase alpha chain: Thena_1844; tryptophan synthase beta chain: Thena_1843.

## Glycolysis, core module involving three-carbon compounds (module M00002, complete in this genome)
(1) Glycerone phosphate <=> D-Glyceraldehyde 3-phosphate. D-Glyceraldehyde 3-phosphate <=> Glycerone phosphate (R01015, EC 5.3.1.1). Catalysed by triosephosphate isomerase (TIM): Thena_1629.
(2) D-Glyceraldehyde 3-phosphate <=> 3-Phospho-D-glyceroyl phosphate. D-Glyceraldehyde 3-phosphate + Orthophosphate + NAD+ <=> 3-Phospho-D-glyceroyl phosphate + NADH + H+ (R01061, EC 1.2.1.12). Catalysed by glyceraldehyde 3-phosphate dehydrogenase (phosphorylating): Thena_0427, Thena_1627.
(3) 3-Phospho-D-glyceroyl phosphate <=> 3-Phospho-D-glycerate. ATP + 3-Phospho-D-glycerate <=> ADP + 3-Phospho-D-glyceroyl phosphate (R01512, EC 2.7.2.3). Catalysed by phosphoglycerate kinase: Thena_0428, Thena_1628.
(4) 3-Phospho-D-glycerate <=> 2-Phospho-D-glycerate. 2-Phospho-D-glycerate <=> 3-Phospho-D-glycerate (R01518, EC 5.4.2.12). Catalysed by 2,3-bisphosphoglycerate-independent phosphoglycerate mutase: Thena_1630; 2,3-bisphosphoglycerate-independent phosphoglycerate mutase: Thena_0227.
(5) 2-Phospho-D-glycerate <=> Phosphoenolpyruvate. 2-Phospho-D-glycerate <=> Phosphoenolpyruvate + H2O (R00658, EC 4.2.1.11). Catalysed by enolase 1/2/3: Thena_1275.
(6) Phosphoenolpyruvate => Pyruvate. ATP + Pyruvate <=> ADP + Phosphoenolpyruvate (R00200, EC 2.7.1.40). Catalysed by pyruvate kinase: Thena_1219.

## Threonine biosynthesis, aspartate => homoserine => threonine (module M00018, complete in this genome)
(1) L-Aspartate => 4-Phospho-L-aspartate. Reaction R00480 (Thena_0229), as in step 1 of module M00527.
(2) 4-Phospho-L-aspartate => L-Aspartate 4-semialdehyde. Reaction R02291 (Thena_0646), as in step 2 of module M00527.
(3) L-Aspartate 4-semialdehyde => L-Homoserine. L-Homoserine + NAD+ <=> L-Aspartate 4-semialdehyde + NADH + H+ (R01773, EC 1.1.1.3). Catalysed by homoserine dehydrogenase: Thena_0999. Alternatively: L-Homoserine + NADP+ <=> L-Aspartate 4-semialdehyde + NADPH + H+ (R01775, EC 1.1.1.3). Catalysed by homoserine dehydrogenase: Thena_0999.
(4) L-Homoserine => O-Phospho-L-homoserine. ATP + L-Homoserine <=> ADP + O-Phospho-L-homoserine (R01771, EC 2.7.1.39). Catalysed by homoserine kinase: Thena_0228.
(5) O-Phospho-L-homoserine => L-Threonine. O-Phospho-L-homoserine + H2O <=> L-Threonine + Orthophosphate (R01466, EC 4.2.3.1). Catalysed by threonine synthase: Thena_0907.

## Ornithine biosynthesis, glutamate => ornithine (module M00028, complete in this genome)
(1) L-Glutamate => N-Acetyl-L-glutamate. Acetyl-CoA + L-Glutamate <=> CoA + N-Acetyl-L-glutamate (R00259, EC 2.3.1.1). Catalysed by amino-acid N-acetyltransferase: Thena_0279; glutamate N-acetyltransferase / amino-acid N-acetyltransferase: Thena_1196.
(2) N-Acetyl-L-glutamate => N-Acetyl-L-glutamate 5-phosphate. ATP + N-Acetyl-L-glutamate <=> ADP + N-Acetyl-L-glutamate 5-phosphate (R02649, EC 2.7.2.8). Catalysed by acetylglutamate kinase: Thena_1197.
(3) N-Acetyl-L-glutamate 5-phosphate => N-Acetyl-L-glutamate 5-semialdehyde. N-Acetyl-L-glutamate 5-semialdehyde + Orthophosphate + NADP+ <=> N-Acetyl-L-glutamate 5-phosphate + NADPH + H+ (R03443, EC 1.2.1.38). Catalysed by N-acetyl-gamma-glutamyl-phosphate reductase: Thena_1195.
(4) N-Acetyl-L-glutamate 5-semialdehyde => N-Acetylornithine. N-Acetylornithine + 2-Oxoglutarate <=> N-Acetyl-L-glutamate 5-semialdehyde + L-Glutamate (R02283, EC 2.6.1.11). Catalysed by acetylornithine/N-succinyldiaminopimelate aminotransferase: Thena_1083.
(5) N-Acetylornithine => L-Ornithine. N-Acetylornithine + L-Glutamate <=> L-Ornithine + N-Acetyl-L-glutamate (R02282, EC 2.3.1.35). Catalysed by glutamate N-acetyltransferase / amino-acid N-acetyltransferase: Thena_1196.

## Pentose phosphate pathway, non-oxidative phase, fructose-6P => ribose-5P (module M00007, complete in this genome)
(1) D-Fructose 6-phosphate + D-Glyceraldehyde 3-phosphate <=> D-Erythrose 4-phosphate + D-Xylulose 5-phosphate (R01067, EC 2.2.1.1). Catalysed by transketolase: Thena_0425, Thena_0426, Thena_0769, Thena_0770.
(2) D-Erythrose 4-phosphate + D-Fructose 6-phosphate <=> Sedoheptulose 7-phosphate + D-Glyceraldehyde 3-phosphate. Sedoheptulose 7-phosphate + D-Glyceraldehyde 3-phosphate <=> D-Erythrose 4-phosphate + D-Fructose 6-phosphate (R08575, EC 2.2.1.2). Catalysed by transaldolase: Thena_0422, Thena_1180.
(3) Sedoheptulose 7-phosphate + D-Glyceraldehyde 3-phosphate <=> D-Ribose 5-phosphate + D-Xylulose 5-phosphate (R01641, EC 2.2.1.1). Catalysed by transketolase: Thena_0425, Thena_0426, Thena_0769, Thena_0770.
(4) D-Xylulose 5-phosphate <=> D-Ribulose 5-phosphate. D-Ribulose 5-phosphate <=> D-Xylulose 5-phosphate (R01529, EC 5.1.3.1). Catalysed by ribulose-phosphate 3-epimerase: Thena_0431.
(5) D-Ribulose 5-phosphate <=> D-Ribose 5-phosphate. D-Ribose 5-phosphate <=> D-Ribulose 5-phosphate (R01056, EC 5.3.1.6). Catalysed by ribose 5-phosphate isomerase B: Thena_0430.

## Proline biosynthesis, glutamate => proline (module M00015, complete in this genome)
(1) L-Glutamate => L-Glutamyl 5-phosphate. ATP + L-Glutamate <=> ADP + L-Glutamyl 5-phosphate (R00239, EC 2.7.2.11). Catalysed by glutamate 5-kinase: Thena_1360.
(2) L-Glutamyl 5-phosphate => L-Glutamate 5-semialdehyde. L-Glutamate 5-semialdehyde + Orthophosphate + NADP+ <=> L-Glutamyl 5-phosphate + NADPH + H+ (R03313, EC 1.2.1.41). Catalysed by glutamate-5-semialdehyde dehydrogenase: Thena_1359.
(3) L-Glutamate 5-semialdehyde => (S)-1-Pyrroline-5-carboxylate. L-Glutamate 5-semialdehyde <=> (S)-1-Pyrroline-5-carboxylate + H2O (R03314). Non-enzymatic.
(4) (S)-1-Pyrroline-5-carboxylate => L-Proline. L-Proline + NADP+ <=> (S)-1-Pyrroline-5-carboxylate + NADPH + H+ (R01251, EC 1.5.1.2). Catalysed by pyrroline-5-carboxylate reductase: Thena_0801.

## Arginine biosynthesis, ornithine => arginine (module M00844, complete in this genome)
(1) Carbamoyl phosphate + L-Ornithine => L-Citrulline. Carbamoyl phosphate + L-Ornithine <=> Orthophosphate + L-Citrulline (R01398, EC 2.1.3.3). Catalysed by ornithine carbamoyltransferase: Thena_0976.
(2) L-Citrulline + L-Aspartate => N-(L-Arginino)succinate. ATP + L-Citrulline + L-Aspartate <=> AMP + Diphosphate + N-(L-Arginino)succinate (R01954, EC 6.3.4.5). Catalysed by argininosuccinate synthase: Thena_0485.
(3) N-(L-Arginino)succinate => L-Arginine + Fumarate. N-(L-Arginino)succinate <=> Fumarate + L-Arginine (R01086, EC 4.3.2.1). Catalysed by argininosuccinate lyase: Thena_0486.

## Cysteine biosynthesis, serine => cysteine (module M00021, complete in this genome)
(1) L-Serine => O-Acetyl-L-serine. L-Serine + Acetyl-CoA <=> O-Acetyl-L-serine + CoA (R00586, EC 2.3.1.30). Catalysed by serine O-acetyltransferase: Thena_0735.
(2) O-Acetyl-L-serine + Hydrogen sulfide => L-Cysteine. O-Acetyl-L-serine + Hydrogen sulfide <=> L-Cysteine + Acetate (R00897, EC 2.5.1.47). Catalysed by cysteine synthase: Thena_1420.

## Lysine biosynthesis, succinyl-DAP pathway, aspartate => lysine (module M00016, partly present)
(1) L-Aspartate => 4-Phospho-L-aspartate. Reaction R00480 (Thena_0229), as in step 1 of module M00527.
(2) 4-Phospho-L-aspartate => L-Aspartate 4-semialdehyde. Reaction R02291 (Thena_0646), as in step 2 of module M00527.
(3) L-Aspartate 4-semialdehyde => (2S,4S)-4-Hydroxy-2,3,4,5-tetrahydrodipicolinate. Reaction R10147 (Thena_0647), as in step 3 of module M00527.
(4) (2S,4S)-4-Hydroxy-2,3,4,5-tetrahydrodipicolinate => 2,3,4,5-Tetrahydrodipicolinate. Reaction R04198 (Thena_1486), as in step 4 of module M00527. Alternatively: Reaction R04199 (Thena_1486), as in step 4 of module M00527.
(5) 2,3,4,5-Tetrahydrodipicolinate => N-Succinyl-2-L-amino-6-oxoheptanedioate. Reaction R04365.
(6) N-Succinyl-2-L-amino-6-oxoheptanedioate => N-Succinyl-LL-2,6-diaminoheptanedioate. N-Succinyl-LL-2,6-diaminoheptanedioate + 2-Oxoglutarate <=> N-Succinyl-2-L-amino-6-oxoheptanedioate + L-Glutamate (R04475, EC 2.6.1.17). Catalysed by acetylornithine/N-succinyldiaminopimelate aminotransferase: Thena_1083.
(7) N-Succinyl-LL-2,6-diaminoheptanedioate => LL-2,6-Diaminoheptanedioate. N-Succinyl-LL-2,6-diaminoheptanedioate + H2O <=> Succinate + LL-2,6-Diaminoheptanedioate (R02734, EC 3.5.1.18). Catalysed by succinyl-diaminopimelate desuccinylase: Thena_1024.
(8) LL-2,6-Diaminoheptanedioate => meso-2,6-Diaminoheptanedioate. Reaction R02735 (Thena_1201), as in step 6 of module M00527.
(9) meso-2,6-Diaminoheptanedioate => L-Lysine. Reaction R00451 (Thena_0148), as in step 7 of module M00527.

## Histidine biosynthesis, PRPP => histidine (module M00026, partly present)
(1) 5-Phospho-alpha-D-ribose 1-diphosphate => 1-(5-Phospho-D-ribosyl)-ATP. 1-(5-Phospho-D-ribosyl)-ATP + Diphosphate <=> ATP + 5-Phospho-alpha-D-ribose 1-diphosphate (R01071, EC 2.4.2.17). Catalysed by ATP phosphoribosyltransferase: Thena_0699; ATP phosphoribosyltransferase regulatory subunit: Thena_0698.
(2) 1-(5-Phospho-D-ribosyl)-ATP => Phosphoribosyl-AMP. 1-(5-Phospho-D-ribosyl)-ATP + H2O <=> Phosphoribosyl-AMP + Diphosphate (R04035, EC 3.6.1.31). Catalysed by phosphoribosyl-AMP cyclohydrolase / phosphoribosyl-ATP pyrophosphohydrolase: Thena_1341.
(3) Phosphoribosyl-AMP => 5-(5-Phospho-D-ribosylaminoformimino)-1-(5-phosphoribosyl)-imidazole-4-carboxamide. Phosphoribosyl-AMP + H2O <=> 5-(5-Phospho-D-ribosylaminoformimino)-1-(5-phosphoribosyl)-imidazole-4-carboxamide (R04037, EC 3.5.4.19). Catalysed by phosphoribosyl-AMP cyclohydrolase / phosphoribosyl-ATP pyrophosphohydrolase: Thena_1341.
(4) 5-(5-Phospho-D-ribosylaminoformimino)-1-(5-phosphoribosyl)-imidazole-4-carboxamide <=> N-(5'-Phospho-D-1'-ribulosylformimino)-5-amino-1-(5''-phospho-D-ribosyl)-4-imidazolecarboxamide (R04640, EC 5.3.1.16). Catalysed by phosphoribosylformimino-5-aminoimidazole carboxamide ribotide isomerase: Thena_0619.
(5) N-(5'-Phospho-D-1'-ribulosylformimino)-5-amino-1-(5''-phospho-D-ribosyl)-4-imidazolecarboxamide => D-erythro-1-(Imidazol-4-yl)glycerol 3-phosphate. N-(5'-Phospho-D-1'-ribulosylformimino)-5-amino-1-(5''-phospho-D-ribosyl)-4-imidazolecarboxamide + L-Glutamine <=> D-erythro-1-(Imidazol-4-yl)glycerol 3-phosphate + 1-(5'-Phosphoribosyl)-5-amino-4-imidazolecarboxamide + L-Glutamate (R04558, EC 4.3.2.10). Catalysed by imidazole glycerol-phosphate synthase subunit HisF: Thena_0120; imidazole glycerol-phosphate synthase subunit HisH: Thena_0618.
(6) D-erythro-1-(Imidazol-4-yl)glycerol 3-phosphate => 3-(Imidazol-4-yl)-2-oxopropyl phosphate. D-erythro-1-(Imidazol-4-yl)glycerol 3-phosphate <=> 3-(Imidazol-4-yl)-2-oxopropyl phosphate + H2O (R03457, EC 4.2.1.19). Catalysed by imidazoleglycerol-phosphate dehydratase: Thena_0617.
(7) 3-(Imidazol-4-yl)-2-oxopropyl phosphate => L-Histidinol phosphate. L-Histidinol phosphate + 2-Oxoglutarate <=> 3-(Imidazol-4-yl)-2-oxopropyl phosphate + L-Glutamate (R03243, EC 2.6.1.9). Catalysed by histidinol-phosphate aminotransferase: Thena_0615.
(8) L-Histidinol phosphate => L-Histidinol. Reaction R03013.
(9) L-Histidinol => L-Histidinal. L-Histidinol + NAD+ <=> L-Histidinal + NADH + H+ (R03012, EC 1.1.1.23). Catalysed by histidinol dehydrogenase: Thena_0700.
(10) L-Histidinal => L-Histidine. L-Histidinal + H2O + NAD+ <=> L-Histidine + NADH + H+ (R01163, EC 1.1.1.23). Catalysed by histidinol dehydrogenase: Thena_0700.

## Shikimate pathway, phosphoenolpyruvate + erythrose-4P => chorismate (module M00022, partly present)
(1) Phosphoenolpyruvate + D-Erythrose 4-phosphate => 2-Dehydro-3-deoxy-D-arabino-heptonate 7-phosphate. Phosphoenolpyruvate + D-Erythrose 4-phosphate + H2O <=> 2-Dehydro-3-deoxy-D-arabino-heptonate 7-phosphate + Orthophosphate (R01826, EC 2.5.1.54). Catalysed by 3-deoxy-7-phosphoheptulonate synthase: Thena_0744.
(2) 2-Dehydro-3-deoxy-D-arabino-heptonate 7-phosphate => 3-Dehydroquinate. 2-Dehydro-3-deoxy-D-arabino-heptonate 7-phosphate <=> 3-Dehydroquinate + Orthophosphate (R03083, EC 4.2.3.4). Catalysed by 3-dehydroquinate synthase: Thena_1660.
(3) 3-Dehydroquinate => 3-Dehydroshikimate. 3-Dehydroquinate <=> 3-Dehydroshikimate + H2O (R03084, EC 4.2.1.10). Catalysed by 3-dehydroquinate dehydratase II: Thena_1339.
(4) 3-Dehydroshikimate => Shikimate. Reaction R02413.
(5) Shikimate => Shikimate 3-phosphate. ATP + Shikimate <=> ADP + Shikimate 3-phosphate (R02412, EC 2.7.1.71). Catalysed by shikimate kinase: Thena_1661.
(6) Shikimate 3-phosphate => 5-O-(1-Carboxyvinyl)-3-phosphoshikimate. Phosphoenolpyruvate + Shikimate 3-phosphate <=> Orthophosphate + 5-O-(1-Carboxyvinyl)-3-phosphoshikimate (R03460, EC 2.5.1.19). Catalysed by 3-phosphoshikimate 1-carboxyvinyltransferase: Thena_0746.
(7) 5-O-(1-Carboxyvinyl)-3-phosphoshikimate => Chorismate. 5-O-(1-Carboxyvinyl)-3-phosphoshikimate <=> Chorismate + Orthophosphate (R01714, EC 4.2.3.5). Catalysed by chorismate synthase: Thena_1662.

## Phenylalanine biosynthesis, chorismate => phenylpyruvate => phenylalanine (module M00024, partly present)
(1) Chorismate <=> Prephenate (R01715, EC 5.4.99.5). Catalysed by chorismate mutase: Thena_0613.
(2) Prephenate => Phenylpyruvate. Prephenate <=> Phenylpyruvate + H2O + CO2 (R01373, EC 4.2.1.51). Catalysed by prephenate dehydratase: Thena_1645.
(3) Phenylpyruvate => L-Phenylalanine. L-Phenylalanine + 2-Oxoglutarate <=> Phenylpyruvate + L-Glutamate (R00694, EC 2.6.1.1, 2.6.1.9). Catalysed by aspartate aminotransferase: Thena_1045; histidinol-phosphate aminotransferase: Thena_0615.

## Tyrosine biosynthesis, chorismate => HPP => tyrosine (module M00025, partly present)
(1) Chorismate => Prephenate. Reaction R01715 (Thena_0613), as in step 1 of module M00024.
(2) Prephenate => 3-(4-Hydroxyphenyl)pyruvate. Prephenate + NAD+ <=> 3-(4-Hydroxyphenyl)pyruvate + CO2 + NADH + H+ (R01728, EC 1.3.1.12). Catalysed by prephenate dehydrogenase: Thena_0745.
(3) 3-(4-Hydroxyphenyl)pyruvate => L-Tyrosine. L-Tyrosine + 2-Oxoglutarate <=> 3-(4-Hydroxyphenyl)pyruvate + L-Glutamate (R00734, EC 2.6.1.1, 2.6.1.9). Catalysed by aspartate aminotransferase: Thena_1045; histidinol-phosphate aminotransferase: Thena_0615.

## Isoleucine biosynthesis, pyruvate => 2-oxobutanoate (module M00535, partly present)
(1) Pyruvate => (R)-2-Methylmalate. Reaction R07399.
(2) (R)-2-Methylmalate => 2-Methylmaleate. (R)-2-Methylmalate <=> 2-Methylmaleate + H2O (R03896, EC 4.2.1.35). Catalysed by 3-isopropylmalate/(R)-2-methylmalate dehydratase large subunit: Thena_1094, Thena_1188; 3-isopropylmalate/(R)-2-methylmalate dehydratase small subunit: Thena_1093, Thena_1189.
(3) 2-Methylmaleate => D-erythro-3-Methylmalate. 2-Methylmaleate + H2O <=> D-erythro-3-Methylmalate (R03898, EC 4.2.1.35). Catalysed by 3-isopropylmalate/(R)-2-methylmalate dehydratase large subunit: Thena_1094, Thena_1188; 3-isopropylmalate/(R)-2-methylmalate dehydratase small subunit: Thena_1093, Thena_1189.
(4) D-erythro-3-Methylmalate => 2-Oxobutanoate. 2-Oxobutanoate + CO2 + NADH + H+ <=> D-erythro-3-Methylmalate + NAD+ (R00994, EC 1.1.1.85). Catalysed by 3-isopropylmalate dehydrogenase: Thena_1190.

## Further reactions
  L-Homocysteine => L-Methionine. 5-Methyltetrahydropteroyltri-L-glutamate + L-Homocysteine <=> Tetrahydropteroyltri-L-glutamate + L-Methionine (R04405, EC 2.1.1.14). Catalysed by 5-methyltetrahydropteroyltriglutamate--homocysteine methyltransferase: Thena_1374.
  L-Threonine => 2-Oxobutanoate. L-Threonine <=> 2-Oxobutanoate + Ammonia (R00996, EC 4.3.1.19). Catalysed by threonine dehydratase: Thena_1274.
  L-Methionine => S-Adenosyl-L-methionine. Orthophosphate + Diphosphate + S-Adenosyl-L-methionine <=> ATP + L-Methionine + H2O (R00177, EC 2.5.1.6). Catalysed by S-adenosylmethionine synthetase: Thena_1798.
  D-Fructose 1,6-bisphosphate <=> D-Glyceraldehyde 3-phosphate. D-Fructose 1,6-bisphosphate <=> Glycerone phosphate + D-Glyceraldehyde 3-phosphate (R01068, EC 4.1.2.13). Catalysed by fructose 1,6-bisphosphate aldolase/phosphatase: Thena_0472; fructose-bisphosphate aldolase, class II: Thena_1182.
  3-Phospho-D-glycerate <=> 3-Phosphonooxypyruvate. 3-Phospho-D-glycerate + NAD+ <=> 3-Phosphonooxypyruvate + NADH + H+ (R01513, EC 1.1.1.95). Catalysed by D-3-phosphoglycerate dehydrogenase / 2-oxoglutarate reductase: Thena_0536.
  Isocitrate => 2-Oxoglutarate. Isocitrate + NADP+ <=> 2-Oxoglutarate + CO2 + NADPH + H+ (R00267, EC 1.1.1.42). Catalysed by isocitrate dehydrogenase: Thena_1096.
  L-Arogenate => L-Phenylalanine. L-Arogenate <=> L-Phenylalanine + H2O + CO2 (R00691, EC 4.2.1.51). Catalysed by prephenate dehydratase: Thena_1645.
  D-Ribose 5-phosphate => 5-Phospho-alpha-D-ribose 1-diphosphate. ATP + D-Ribose 5-phosphate <=> AMP + 5-Phospho-alpha-D-ribose 1-diphosphate (R01049, EC 2.7.6.1). Catalysed by ribose-phosphate pyrophosphokinase: Thena_0244.
  Pyruvate => Oxaloacetate. ATP + Pyruvate + HCO3- <=> ADP + Orthophosphate + Oxaloacetate (R00344, EC 6.4.1.1). Catalysed by pyruvate carboxylase: Thena_1584.
  3-Methyl-2-oxobutanoic acid => alpha-Isopropylmalate. alpha-Isopropylmalate + CoA <=> Acetyl-CoA + 3-Methyl-2-oxobutanoic acid + H2O (R01213, EC 2.3.3.13). Catalysed by 2-isopropylmalate synthase: Thena_0568, Thena_1763.
  alpha-Isopropylmalate => (2R,3S)-3-Isopropylmalate. (2R,3S)-3-Isopropylmalate <=> alpha-Isopropylmalate (R10170, EC 4.2.1.33). Catalysed by 3-isopropylmalate/(R)-2-methylmalate dehydratase large subunit: Thena_1094, Thena_1188; 3-isopropylmalate/(R)-2-methylmalate dehydratase small subunit: Thena_1093, Thena_1189.
  (2R,3S)-3-Isopropylmalate => 4-Methyl-2-oxopentanoate. (2R,3S)-3-Isopropylmalate + NAD+ <=> 4-Methyl-2-oxopentanoate + CO2 + NADH + H+ (R10052, EC 1.1.1.85). Catalysed by 3-isopropylmalate dehydrogenase: Thena_1190.
  L-Aspartate <=> Oxaloacetate. L-Aspartate + 2-Oxoglutarate <=> Oxaloacetate + L-Glutamate (R00355, EC 2.6.1.1). Catalysed by aspartate aminotransferase: Thena_1045.
  L-Glutamate => L-Glutamine. ATP + L-Glutamate + Ammonia <=> ADP + Orthophosphate + L-Glutamine (R00253, EC 6.3.1.2). Catalysed by glutamine synthetase: Thena_0790.
  L-Glutamine => L-Glutamate. 2 L-Glutamate + NADP+ <=> L-Glutamine + 2-Oxoglutarate + NADPH + H+ (R00114, EC 1.4.1.13). Catalysed by glutamate synthase (NADPH) large chain: Thena_0114; glutamate synthase (NADPH) small chain: Thena_0115.
  Glycine <=> L-Serine. 5,10-Methylenetetrahydrofolate + Glycine + H2O <=> Tetrahydrofolate + L-Serine (R00945, EC 2.1.2.1). Catalysed by glycine hydroxymethyltransferase: Thena_0354.
  L-Serine => Pyruvate. L-Serine <=> Pyruvate + Ammonia (R00220, EC 4.3.1.17, 4.3.1.19). Catalysed by L-serine dehydratase: Thena_1271, Thena_1272; threonine dehydratase: Thena_1274.
  (S)-1-Pyrroline-5-carboxylate => L-Proline. L-Proline + NAD+ <=> (S)-1-Pyrroline-5-carboxylate + NADH + H+ (R01248, EC 1.5.1.2). Catalysed by pyrroline-5-carboxylate reductase: Thena_0801.
  O-Phospho-L-serine => L-Cysteine. O-Phospho-L-serine + Hydrogen sulfide <=> L-Cysteine + Orthophosphate (R07274, EC 2.5.1.47). Catalysed by cysteine synthase: Thena_1420.
  L-Histidinol => L-Histidine. L-Histidinol + 2 NAD+ + H2O <=> L-Histidine + 2 NADH + 2 H+ (R01158, EC 1.1.1.23). Catalysed by histidinol dehydrogenase: Thena_0700.
  L-Leucine <=> 4-Methyl-2-oxopentanoate. L-Leucine + 2-Oxoglutarate <=> 4-Methyl-2-oxopentanoate + L-Glutamate (R01090, EC 2.6.1.42). Catalysed by branched-chain amino acid aminotransferase: Thena_1020.

## Modules complete in this genome
  Lysine biosynthesis, DAP aminotransferase pathway, aspartate => lysine (M00527)
  Valine/isoleucine biosynthesis, pyruvate => valine / 2-oxobutanoate => isoleucine (M00019)
  Cysteine biosynthesis, serine => cysteine (M00021)
  Tryptophan biosynthesis, chorismate => tryptophan (M00023)
  Ornithine biosynthesis, glutamate => ornithine (M00028)
  Glycolysis, core module involving three-carbon compounds (M00002)
  PRPP biosynthesis, ribose-5P => PRPP (M00005)
  Pentose phosphate pathway, non-oxidative phase, fructose-6P => ribose-5P (M00007)
  Proline biosynthesis, glutamate => proline (M00015)
  Threonine biosynthesis, aspartate => homoserine => threonine (M00018)
  Isoleucine biosynthesis, threonine => 2-oxobutanoate => isoleucine (M00570)
  Leucine biosynthesis, 2-oxoisovalerate => 2-oxoisocaproate (M00432)
  Arginine biosynthesis, ornithine => arginine (M00844)
